One subsystem of AGORA 1.03 Brevibacillus agri BAB-2500, a genome-scale metabolic model of Brevibacillus agri BAB-2500: 18 reactions and 6 genes.

1. Hydrolysis of L-alanyl-L-aspartate
   L-alanyl-L-aspartate + H2O <-> L-alanine + L-aspartate(1-)  (cytosol)
   Genes: ((g.25856.CDS.4670 or g.25856.CDS.1515 or g.25856.CDS.1385)) or ((g.25856.CDS.5485)) or ((g.25856.CDS.4872 or g.25856.CDS.668))

2. Hydrolysis of L-alanyl-L-glutamine
   L-alanyl-L-glutamine + H2O <-> L-alanine + L-glutamine  (cytosol)
   Genes: ((g.25856.CDS.1515 or g.25856.CDS.1385 or g.25856.CDS.4670)) or ((g.25856.CDS.5485)) or ((g.25856.CDS.4872 or g.25856.CDS.668))

3. Hydrolysis of L-alanyl-L-glutamate
   L-alanyl-L-glutamate + H2O <-> L-alanine + L-glutamate(1-)  (cytosol)
   Genes: ((g.25856.CDS.4670 or g.25856.CDS.1515 or g.25856.CDS.1385)) or ((g.25856.CDS.5485)) or ((g.25856.CDS.668 or g.25856.CDS.4872))

4. Hydrolysis of L-alanylglycine
   L-alanylglycine + H2O <-> L-alanine + Glycine  (cytosol)
   Genes: ((g.25856.CDS.4670 or g.25856.CDS.1385 or g.25856.CDS.1515)) or ((g.25856.CDS.5485)) or ((g.25856.CDS.4872 or g.25856.CDS.668))

5. Hydrolysis of L-alanyl-L-histidine
   L-alanyl-L-histidine + H2O <-> L-alanine + L-histidine  (cytosol)
   Genes: ((g.25856.CDS.1385 or g.25856.CDS.1515 or g.25856.CDS.4670)) or ((g.25856.CDS.5485)) or ((g.25856.CDS.4872 or g.25856.CDS.668))

6. Hydrolysis of L-alanyl-L-leucine
   L-alanyl-L-leucine + H2O <-> L-alanine + L-leucine  (cytosol)
   Genes: ((g.25856.CDS.4670 or g.25856.CDS.1515 or g.25856.CDS.1385)) or ((g.25856.CDS.5485)) or ((g.25856.CDS.4872 or g.25856.CDS.668))

7. Hydrolysis of L-alanyl-L-threonine
   L-alanyl-L-threonine + H2O <-> L-alanine + L-threonine  (cytosol)
   Genes: ((g.25856.CDS.1385 or g.25856.CDS.1515 or g.25856.CDS.4670)) or ((g.25856.CDS.5485)) or ((g.25856.CDS.4872 or g.25856.CDS.668))

8. Hydrolysis of L-methionyl-L-alanine
   H2O + L-methionyl-L-alanine <-> L-alanine + L-methionine  (cytosol)
   Genes: ((g.25856.CDS.1385 or g.25856.CDS.1515 or g.25856.CDS.4670)) or ((g.25856.CDS.5485)) or ((g.25856.CDS.4872 or g.25856.CDS.668))

9. Hydrolysis of Glycyl-L-methionine
   Glycyl-L-methionine + H2O <-> Glycine + L-methionine  (cytosol)
   Genes: ((g.25856.CDS.4670 or g.25856.CDS.1385 or g.25856.CDS.1515)) or ((g.25856.CDS.5485)) or ((g.25856.CDS.668 or g.25856.CDS.4872))

10. Hydrolysis of Glycyl-L-asparagine
   Glycyl-L-asparagine + H2O <-> L-asparagine + Glycine  (cytosol)
   Genes: ((g.25856.CDS.4670 or g.25856.CDS.1515 or g.25856.CDS.1385)) or ((g.25856.CDS.5485)) or ((g.25856.CDS.4872 or g.25856.CDS.668))

11. Hydrolysis of Glycyl-L-aspartate
   Glycyl-L-aspartate + H2O <-> L-aspartate(1-) + Glycine  (cytosol)
   Genes: ((g.25856.CDS.1515 or g.25856.CDS.1385 or g.25856.CDS.4670)) or ((g.25856.CDS.5485)) or ((g.25856.CDS.4872 or g.25856.CDS.668))

12. Hydrolysis of Glycyl-L-glutamine
   Glycyl-L-glutamine + H2O <-> L-glutamine + Glycine  (cytosol)
   Genes: ((g.25856.CDS.1385 or g.25856.CDS.1515 or g.25856.CDS.4670)) or ((g.25856.CDS.5485)) or ((g.25856.CDS.4872 or g.25856.CDS.668))

13. Hydrolysis of Glycyl-L-glutamate
   Glycyl-L-glutamate + H2O <-> L-glutamate(1-) + Glycine  (cytosol)
   Genes: ((g.25856.CDS.1385 or g.25856.CDS.1515 or g.25856.CDS.4670)) or ((g.25856.CDS.5485)) or ((g.25856.CDS.668 or g.25856.CDS.4872))

14. Hydrolysis of Glycylleucine, EC 3.4.11.2
   Glycylleucine + H2O <-> Glycine + L-leucine  (cytosol)
   Genes: ((g.25856.CDS.1385 or g.25856.CDS.1515 or g.25856.CDS.4670)) or ((g.25856.CDS.5485)) or ((g.25856.CDS.4872 or g.25856.CDS.668))

15. Hydrolysis of Glycylphenylalanine, EC 3.4.11.2, 3.4.13
   Glycylphenylalanine + H2O <-> Glycine + L-phenylalanine  (cytosol)
   Genes: ((g.25856.CDS.4670 or g.25856.CDS.1515 or g.25856.CDS.1385)) or ((g.25856.CDS.5485)) or ((g.25856.CDS.4872 or g.25856.CDS.668))

16. Hydrolysis of Prolylglycine, EC 3.4.13.18
   Glycylproline + H2O <-> Glycine + L-proline  (cytosol)
   Genes: ((g.25856.CDS.4670 or g.25856.CDS.1515 or g.25856.CDS.1385)) or ((g.25856.CDS.5485)) or ((g.25856.CDS.668 or g.25856.CDS.4872))

17. Hydrolysis of Glycyl-L-tyrosine
   Glycyl-L-tyrosine + H2O <-> Glycine + L-tyrosine  (cytosol)
   Genes: ((g.25856.CDS.4670 or g.25856.CDS.1385 or g.25856.CDS.1515)) or ((g.25856.CDS.5485)) or ((g.25856.CDS.668 or g.25856.CDS.4872))

18. Gly-Cys aminopeptidase
   Gly-Cys + H2O -> L-cysteine + Glycine  (cytosol)
   Genes: ((g.25856.CDS.1385 or g.25856.CDS.1515 or g.25856.CDS.4670)) or ((g.25856.CDS.5485)) or ((g.25856.CDS.4872 or g.25856.CDS.668))

Subsystem: Peptide metabolism